Fig3A_workspace (cristalzucsd/Achromobacter_xylosoxidans): Biomass and maintenance functions
Organism: Achromobacter
4 reactions and 2 genes.

reaction | equation | compartment | EC | gene rule | PMID
ATP maintenance requirement | ATP + H2O → H+ + ADP + Phosphate | cytosol | 3.6.1.15, 3.6.1.3, 3.6.1.5 | - | -
Nucleoside-triphosphatase (ATP) | ATP + H2O → H+ + ADP + Phosphate | cytosol | 3.6.1.15, 3.6.1.3, 3.6.1.5 | 222.273.peg.1599 or 222.273.peg.1158 | -
E. coli biomass objective function (iML1515) - core - with 75.37 GAM estimate | 0.000714625 10-Formyltetrahydrofolate [cytosol] + 0.000714625 Pyridoxal 5'-phosphate [cytosol] + 0.000492846 Two disacharide linked murein units, tripeptide crosslinked tetrapeptide (A2pm->D-ala) (middle of chain) [periplasm] + 0.192098 L-Threonine [cytosol] + 0.000714625 Reduced glutathione [cytosol] + 0.000714625 Thiamine diphosphate [cytosol] + 0.000255337 Nickel [cytosol] + 0.000546247 Manganese [cytosol] + 2.24322e-05 Molybdopterin guanine dinucleotide [cytosol] + 0.000714625 Siroheme [cytosol] + 0.279582 L-Serine [cytosol] + 0.176177 CTP [cytosol] + 0.000894083 Acetyl-CoA [cytosol] + 0.237993 L-Arginine [cytosol] + 0.315858 L-Aspartate [cytosol] + 0.00109567 Two linked disacharide tripeptide murein units (uncrosslinked, middle of chain) [periplasm] + 0.000714625 5-Methyltetrahydrofolate [cytosol] + 0.00586762 Nicotinamide adenine dinucleotide [cytosol] + 0.00685773 Magnesium [cytosol] + 0.438244 L-Methionine [cytosol] + 0.010287 Ammonium [cytosol] + 0.000714625 Chorismate [cytosol] + 0.000269566 Zinc [cytosol] + 0.000714625 Ubiquinol-8 [cytosol] + 0.550902 L-Tyrosine [cytosol] + 0.0116256 L-Cysteine [cytosol] + 0.000714625 S-Adenosyl-L-methionine [cytosol] + 0.280834 L-Tryptophan [cytosol] + 0.111063 L-Lysine [cytosol] + 75.4606 ATP [cytosol] + 0.000714625 5,6,7,8-Tetrahydrofolate [cytosol] + 0.0197853 DTTP [cytosol] + 0.126409 Phosphatidylethanolamine (dihexadecanoyl, n-C16:0) [periplasm] + 0.0303372 Phosphatidylglycerol (dihexadecanoyl, n-C16:0) [periplasm] + 0.302691 Glycogen [cytosol] + 0.0417704 DCTP [cytosol] + 0.00842653 Cardiolipin (tetrahexadecanoyl, n-C16:0) [periplasm] + 0.000282021 Cardiolipin (tetraoctadec-11-enoyl, n-C18:1) [periplasm] + 0.00423127 Phosphatidylethanolamine (dioctadec-11-enoyl, n-C18:1) [periplasm] + 1.97629e-05 Co2+ [cytosol] + 0.0834495 UTP [cytosol] + 0.154303 Potassium [cytosol] + 0.00530832 Fe2+ [cytosol] + 0.0197611 DATP [cytosol] + 0.00143246 Nicotinamide adenine dinucleotide phosphate [cytosol] + 0.169985 L-Glutamate [cytosol] + 0.385286 L-Isoleucine [cytosol] + 0.000714625 Heme O [cytosol] + 0.00438347 Two linked disacharide tetrapeptide murein units (uncrosslinked, middle of chain) [periplasm] + 0.0839953 L-Glutamine [cytosol] + 0.00101551 Phosphatidylglycerol (dioctadec-11-enoyl, n-C18:1) [periplasm] + 0.00617235 Iron (Fe3+) [cytosol] + 2.24322e-05 Molybdopterin cytosine dinucleotide [cytosol] + 0.166992 L-Alanine [cytosol] + 0.537977 L-Phenylalanine [cytosol] + 0.000714625 5,10-Methylenetetrahydrofolate [cytosol] + 0.000560476 Copper [cytosol] + 0.000176253 Undecaprenyl diphosphate [cytosol] + 0.0152015 KDO(2)-lipid IV(A) [extracellular space] + 70.457 H2O [cytosol] + 0.00411464 Calcium [cytosol] + 0.0813022 Glycine [cytosol] + 9.93425e-05 Malonyl CoA [cytosol] + 0.00443805 Two disacharide linked murein units, tetrapeptide corsslinked tetrapeptide (A2pm->D-ala) (middle of chain) [periplasm] + 0.00411464 Chloride [cytosol] + 0.00802618 Phosphatidylethanolamine (dihexadec-9enoyl, n-C16:1) [periplasm] + 0.00822014 L-Histidine [cytosol] + 2.05534e-05 [2Fe-2S] iron-sulfur cluster [cytosol] + 0.000714625 Riboflavin [cytosol] + 0.00192628 Phosphatidylglycerol (dihexadec-9-enoyl, n-C16:1) [periplasm] + 0.00342926 Sulfate [cytosol] + 0.106617 Putrescine [cytosol] + 0.17603 GTP [cytosol] + 6.4092e-06 Biotin [cytosol] + 0.000714625 Protoheme [cytosol] + 0.00107354 Nicotinamide adenine dinucleotide phosphate - reduced [cytosol] + 0.241178 L-Valine [cytosol] + 0.319096 L-Proline [cytosol] + 5.53361e-06 Molybdate [cytosol] + 0.000205534 [4Fe-4S] iron-sulfur cluster [cytosol] + 0.000144207 Nicotinamide adenine dinucleotide - reduced [cytosol] + 0.00184585 Coenzyme A [cytosol] + 0.192098 L-Asparagine [cytosol] + 0.315858 L-Leucine [cytosol] + 0.00054824 Three disacharide linked murein units (tetrapeptide crosslinked tetrapeptide (A2pm->D-ala) & tetrapeptide corsslinked tetrapeptide (A2pm->D-ala)) (middle of chain) [periplasm] + 0.0417354 DGTP [cytosol] + 0.000714625 Flavin adenine dinucleotide oxidized [cytosol] + 0.000314051 Succinyl-CoA [cytosol] + 0.000535079 Cardiolipin (tetrahexadec-9-enoyl, n-C16:1) [periplasm] → 75.3772 H+ [cytosol] + 75.3772 ADP [cytosol] + 75.3741 Phosphate [cytosol] + 0.642056 Diphosphate [cytosol] | several | - | - | -
E. coli biomass objective function (iML1515) - WT - with 75.37 GAM estimate | 0.000223 10-Formyltetrahydrofolate [cytosol] + 0.000223 Pyridoxal 5'-phosphate [cytosol] + 0.000605 Two disacharide linked murein units, tripeptide crosslinked tetrapeptide (A2pm->D-ala) (middle of chain) [periplasm] + 0.246506 L-Threonine [cytosol] + 0.000223 Adenosylcobalamin [cytosol] + 0.000223 Reduced glutathione [cytosol] + 0.000223 Thiamine diphosphate [cytosol] + 0.000307 Nickel [cytosol] + 0.000658 Manganese [cytosol] + 7e-06 Molybdopterin guanine dinucleotide [cytosol] + 0.000223 Siroheme [cytosol] + 0.209684 L-Serine [cytosol] + 0.129799 CTP [cytosol] + 0.000279 Acetyl-CoA [cytosol] + 0.28742 L-Arginine [cytosol] + 0.234232 L-Aspartate [cytosol] + 0.001345 Two linked disacharide tripeptide murein units (uncrosslinked, middle of chain) [periplasm] + 0.000223 5-Methyltetrahydrofolate [cytosol] + 0.001787 Nicotinamide adenine dinucleotide [cytosol] + 0.008253 Magnesium [cytosol] + 0.149336 L-Methionine [cytosol] + 0.012379 Ammonium [cytosol] + 0.000223 Chorismate [cytosol] + 0.000324 Zinc [cytosol] + 0.000223 Ubiquinol-8 [cytosol] + 0.133993 L-Tyrosine [cytosol] + 0.088988 L-Cysteine [cytosol] + 0.000223 S-Adenosyl-L-methionine [cytosol] + 0.055234 L-Tryptophan [cytosol] + 0.333448 L-Lysine [cytosol] + 75.5522 ATP [cytosol] + 0.000223 5,6,7,8-Tetrahydrofolate [cytosol] + 0.024805 DTTP [cytosol] + 0.044164 Phosphatidylethanolamine (dihexadecanoyl, n-C16:0) [periplasm] + 0.010599 Phosphatidylglycerol (dihexadecanoyl, n-C16:0) [periplasm] + 0.154187 Glycogen [cytosol] + 0.025612 DCTP [cytosol] + 0.002944 Cardiolipin (tetrahexadecanoyl, n-C16:0) [periplasm] + 0.00118 Cardiolipin (tetraoctadec-11-enoyl, n-C18:1) [periplasm] + 0.008151 Core oligosaccharide lipid A [extracellular space] + 0.017704 Phosphatidylethanolamine (dioctadec-11-enoyl, n-C18:1) [periplasm] + 2.4e-05 Co2+ [cytosol] + 0.140101 UTP [cytosol] + 0.18569 Potassium [cytosol] + 0.006388 Fe2+ [cytosol] + 0.024805 DATP [cytosol] + 0.000112 Nicotinamide adenine dinucleotide phosphate [cytosol] + 0.255712 L-Glutamate [cytosol] + 0.006744 Spermidine [cytosol] + 0.282306 L-Isoleucine [cytosol] + 0.000223 Heme O [cytosol] + 0.005381 Two linked disacharide tetrapeptide murein units (uncrosslinked, middle of chain) [periplasm] + 0.255712 L-Glutamine [cytosol] + 0.004249 Phosphatidylglycerol (dioctadec-11-enoyl, n-C18:1) [periplasm] + 0.007428 Iron (Fe3+) [cytosol] + 7e-06 Molybdopterin cytosine dinucleotide [cytosol] + 0.499149 L-Alanine [cytosol] + 0.180021 L-Phenylalanine [cytosol] + 0.000223 5,10-Methylenetetrahydrofolate [cytosol] + 0.000223 2-Demethylmenaquinol 8 [cytosol] + 0.000674 Copper [cytosol] + 3e-06 Lipoate (protein bound) [cytosol] + 5.5e-05 Undecaprenyl diphosphate [cytosol] + 70.0288 H2O [cytosol] + 0.004952 Calcium [cytosol] + 0.595297 Glycine [cytosol] + 3.1e-05 Malonyl CoA [cytosol] + 0.005448 Two disacharide linked murein units, tetrapeptide corsslinked tetrapeptide (A2pm->D-ala) (middle of chain) [periplasm] + 0.000223 Menaquinol 8 [cytosol] + 0.004952 Chloride [cytosol] + 0.03435 Phosphatidylethanolamine (dihexadec-9enoyl, n-C16:1) [periplasm] + 0.092056 L-Histidine [cytosol] + 2.5e-05 [2Fe-2S] iron-sulfur cluster [cytosol] + 0.000223 Riboflavin [cytosol] + 0.008244 Phosphatidylglycerol (dihexadec-9-enoyl, n-C16:1) [periplasm] + 0.004126 Sulfate [cytosol] + 0.03327 Putrescine [cytosol] + 0.209121 GTP [cytosol] + 2e-06 Biotin [cytosol] + 0.000223 Protoheme [cytosol] + 0.000335 Nicotinamide adenine dinucleotide phosphate - reduced [cytosol] + 0.411184 L-Valine [cytosol] + 0.214798 L-Proline [cytosol] + 7e-06 Molybdate [cytosol] + 0.000248 [4Fe-4S] iron-sulfur cluster [cytosol] + 4.5e-05 Nicotinamide adenine dinucleotide - reduced [cytosol] + 0.000168 Coenzyme A [cytosol] + 0.234232 L-Asparagine [cytosol] + 0.437778 L-Leucine [cytosol] + 0.000223 Enterochelin [cytosol] + 0.000673 Three disacharide linked murein units (tetrapeptide crosslinked tetrapeptide (A2pm->D-ala) & tetrapeptide corsslinked tetrapeptide (A2pm->D-ala)) (middle of chain) [periplasm] + 0.025612 DGTP [cytosol] + 0.000223 Flavin adenine dinucleotide oxidized [cytosol] + 9.8e-05 Succinyl-CoA [cytosol] + 0.00229 Cardiolipin (tetrahexadec-9-enoyl, n-C16:1) [periplasm] → 75.3772 H+ [cytosol] + 75.3772 ADP [cytosol] + 75.3732 Phosphate [cytosol] + 0.749831 Diphosphate [cytosol] | several | - | - | -